AGORA2 Escherichia coli KTE167: Glutamate metabolism
Organism: Escherichia coli KTE167
12 reactions and 20 genes.

reaction | equation | compartment | EC | gene rule | PMID
GLUHL: D-Glutamate hydro-lyase (cyclizing) | D-Glutamate ⇌ 5-Oxo-D-proline + H2O | cytosol | - | WKM_RS11060 | -
GLUR: glutamate racemase | D-Glutamate ⇌ L-glutamate | cytosol | 5.1.1.3 | 1169398.3.4097.peg | -
ABTAr: 4-aminobutyrate transaminase | 4-Aminobutanoate + 2-Oxoglutarate ⇌ L-glutamate + Succinic semialdehyde | cytosol | 2.6.1.19 | WKM_RS10940 | -
ALATA_L: L-Alanine Transaminase | 2-Oxoglutarate + L-alanine ⇌ L-glutamate + Pyruvate | cytosol | 2.6.1.2 | 1169398.3.2293.peg | -
G1PT: ATP:L-glutamate 1-phosphotransferase | ATP + L-glutamate + H+ ⇌ ADP + L-Glutamyl 1-phosphate | cytosol | - | WP_001546256.1 or WKM_RS09620 | -
GLNS: Glutamine Synthetase | ATP + L-glutamate + Ammonium → ADP + L-glutamine + H+ + phosphate | cytosol | 6.3.1.2 | 1169398.3.3991_18.peg | -
GLUN: glutaminase | L-glutamine + H2O → L-glutamate + Ammonium | cytosol | 1.4.1.13, 1.4.7.1, 3.5.1.2, 3.5.1.38, 4.3.3.6, 6.3.4.2, 6.3.5.2, 6.3.5.4, 6.3.5.5 | 1169398.3.1374.peg or 1169398.3.400.peg | -
GLUDC: Glutamate Decarboxylase | L-glutamate + H+ → 4-Aminobutanoate + CO2 | cytosol | 4.1.1.15 | (WP_001312169.1 or WKM_RS06240) or (WP_001295380.1 or WP_000978663.1) | -
GLUOX: L-Glutamate:NADP+ oxidoreductase (transaminating) | 2 L-glutamate + NADP+ ⇌ 2-Oxoglutarate + L-glutamine + H+ + NADPH | cytosol | 1.4.1.13 | WKM_RS07950 and (WKM_RS11000 or WKM_RS07945) | -
GLUSx: glutamate synthase (NADH2) | 2-Oxoglutarate + L-glutamine + H+ + NADH → 2 L-glutamate + NAD+ | cytosol | 1.4.1.13 | 1169398.3.2446_2.peg or 1169398.3.3217_1.peg or 1169398.3.3218_2.peg | -
P5CD: 1-pyrroline-5-carboxylate dehydrogenase | 1-Pyrroline-5-carboxylate + 2 H2O + NAD+ → L-glutamate + H+ + NADH | cytosol | 1.5.1.12 | WKM_RS19400 | -
PUTA3: 1-pyrroline-5-carboxylate dehydrogenase | L-Glutamate 5-semialdehyde + H2O + NAD+ → L-glutamate + 2 H+ + NADH | cytosol | 1.5.1.12 | WKM_RS19400 | -

Genes: WKM_RS10940, 1169398.3.2293.peg, WP_001546256.1, WKM_RS09620, 1169398.3.3991_18.peg, WP_001312169.1, WKM_RS06240, WP_001295380.1, WP_000978663.1, WKM_RS11060, 1169398.3.1374.peg, 1169398.3.400.peg, WKM_RS07950, WKM_RS11000, WKM_RS07945, 1169398.3.4097.peg, 1169398.3.2446_2.peg, 1169398.3.3217_1.peg, 1169398.3.3218_2.peg, WKM_RS19400